Lipopolysaccharide biosynthesis in Riemerella anatipestifer RA-CH-2
Subsystem of Path2Models BMID000000142173, a genome-scale metabolic model of Riemerella anatipestifer RA-CH-2. It holds 12 reactions and 12 genes.
The model assigns no subsystems; reactions are grouped by the KEGG pathway of their KEGG reaction, so a group may be only a fragment of its pathway. Arrows are two-way because the pipeline did not curate directions.

- (KDO)2-(lauroyl)-lipid IVA + holo-[acyl-carrier protein] <-> a dodecanoyl-[acp] + (KDO)2-lipid IVA in the intracellular. R05146 (EC 2.3.1.-), encoded by G148_1278.
- H(+) + CMP + (KDO)2-lipid IVA <-> (KDO)-lipid IVA + CMP-3-deoxy-D-manno-octulosonate in the intracellular. CMP-3-deoxy-D-manno-oct-2-ulosonate:(KDO)-lipid IVA 3-deoxy-D-manno-oct-2-ulosonate transferase (EC 2.4.99.13), encoded by G148_0244.
- H(+) + diphosphate(3-) + CMP-3-deoxy-D-manno-octulosonate <-> CTP(3-) + 3-deoxy-D-manno-octulosonate in the intracellular. CTP:3-deoxy-D-manno-octulosonate cytidylyltransferase (EC 2.7.7.38), encoded by G148_0939.
- phosphate + 3-deoxy-D-manno-octulosonate <-> 8-phosphonato-3-deoxy-D-manno-oct-2-ulosonate(3-) + H2O in the intracellular. 3-Deoxy-D-manno-octulosonate-8-phosphate 8-phosphohydrolase (EC 3.1.3.45), encoded by G148_0712.
- D-arabinose 5-phosphate + H2O + phosphoenolpyruvate <-> 8-phosphonato-3-deoxy-D-manno-oct-2-ulosonate(3-) + phosphate in the intracellular. phosphoenolpyruvate:D-arabinose-5-phosphate C-(1-carboxyvinyl)transferase (phosphate-hydrolysing, 2-carboxy-2-oxoethyl-forming) (EC 2.5.1.55, 4.1.2.16), encoded by G148_1667.
- H(+) + (KDO)-lipid IVA + CMP <-> lipid IVA(4-) + CMP-3-deoxy-D-manno-octulosonate in the intracellular. CMP-3-deoxy-D-manno-oct-2-ulosonate:lipid IVA 3-deoxy-D-manno-oct-2-ulosonate transferase (EC 2.4.99.12), encoded by G148_0244.
- H(+) + lipid IVA(4-) + ADP <-> lipid A disaccharide + ATP in the intracellular. ATP:2,3,2',3'-tetrakis(3-hydroxytetradecanoyl)-D-glucosaminyl-beta-D-1,6-glucosaminyl-alpha-phosphate 4-O'-phosphotransferase (EC 2.7.1.130), encoded by G148_0958.
- H(+) + lipid A disaccharide + UDP <-> UDP-2,3-bis(3-hydroxytetradecanoyl)-D-glucosamine(2-) + lipid X(2-) in the intracellular. UDP-2,3-bis(3-hydroxytetradecanoyl)glucosamine:2,3-bis-(3-hydroxytetradecanoyl)-alpha-D-glucosaminyl-1-phosphate 2,3-bis(3-hydroxytetradecanoyl)-glucosaminyltransferase (EC 2.4.1.182), encoded by G148_0891.
- 2 H(+) + lipid X(2-) + UMP(2-) <-> UDP-2,3-bis(3-hydroxytetradecanoyl)-D-glucosamine(2-) + H2O in the intracellular. UDP-2,3-bis[(3R)-3-hydroxymyristoyl]-alpha-D-glucosamine 2,3-bis[(3R)-3-hydroxymyristoyl]-beta-D-glucosaminyl 1-phosphate phosphohydrolase (EC 3.6.1.54), encoded by G148_0784.
- UDP-2,3-bis(3-hydroxytetradecanoyl)-D-glucosamine(2-) + holo-[acyl-carrier protein] <-> (3R)-3-Hydroxytetradecanoyl-[acyl-carrier protein] + UDP-3-O-[(3R)-3-hydroxytetradecanoyl]-D-glucosamine(1-) in the intracellular. (3R)-3-hydroxymyristoyl-[acyl-carrier protein]:UDP-3-O-[(3R)-3-hydroxymyristoyl]-alpha-D-glucosamine N-acetyltransferase (EC 2.3.1.191), encoded by G148_1004 or G148_1008.
- UDP-3-O-[(3R)-3-hydroxytetradecanoyl]-N-acetyl-alpha-D-glucosamine + holo-[acyl-carrier protein] <-> (3R)-3-Hydroxytetradecanoyl-[acyl-carrier protein] + UDP-N-acetyl-alpha-D-glucosamine(2-) in the intracellular. (R)-3-Hydroxytetradecanoly-[acyl-carrier-protein]:UDP-N-acetyl-glucosamine 3-O-(3-hydroxytetradecanoyl)transferase (EC 2.3.1.129), encoded by G148_1006.
- H2O + UDP-3-O-[(3R)-3-hydroxytetradecanoyl]-N-acetyl-alpha-D-glucosamine <-> UDP-3-O-[(3R)-3-hydroxytetradecanoyl]-D-glucosamine(1-) + acetate in the intracellular. UDP-3-O-[(3R)-3-hydroxymyristoyl]-N-acetylglucosamine amidohydrolase (EC 3.5.1.108), encoded by G148_1005.

Genes: G148_0939, G148_0712, G148_0958, G148_0891, G148_1278, G148_0244, G148_0784, G148_1667, G148_1004, G148_1008, G148_1005, G148_1006